iNX1344_original (zoey-rw/soil_microbe_GEMs): genome-scale metabolic model of an organism or community that the file does not name
File iNX1344_original.xml in the GitHub repository zoey-rw/soil_microbe_GEMs.

The model has 1441 reactions, 1106 metabolites and 1344 genes. Metabolites by compartment: cytosol 941, unknownCompartment2 165.

Subsystems (reactions, genes):
- Transport: 179, 380
- Exchange: 166, 43
- Fatty acid biosynthesis: 83, 61
- Purine metabolism: 68, 65
- Porphyrin and chlorophyll metabolism: 52, 43
- Glycine, serine and threonine metabolism: 43, 78
- Pyrimidine metabolism: 40, 39
- Nucleotide Salvage Pathway: 38, 19
- Valine, leucine and isoleucine metabolism: 38, 41
- Alternate Carbon Metabolism: 35, 29
- Phenylalanine, tyrosine and tryptophan biosynthesis: 29, 30
- Arginine and proline metabolism: 25, 33
- Pentose phosphate pathway: 25, 42
- Folate biosynthesis: 24, 32
- Pantothenate and CoA biosynthesis: 21, 13
- Nicotinate and nicotinamide metabolism: 21, 21
- Alanine, aspartate and glutamate metabolism: 20, 27
- Histidine metabolism: 20, 32
- Terpenoid backbone biosynthesis: 19, 9
- Cysteine and methionine metabolism: 19, 18
- Galactose metabolism: 19, 26
- Fatty acid elongation: 18, 12
- tRNA charging: 18, 21
- Lipopolysaccharide biosynthesis: 17, 17
- Glutathione metabolism: 16, 16
- Thiamine metabolism: 16, 13
- Glyoxylate and dicarboxylate metabolism: 16, 18
- Pentose and glucuronate interconversions: 16, 20
- Biotin metabolism: 15, 24
- Starch and sucrose metabolism: 15, 18
- Arginine biosynthesis: 14, 24
- Vitamin B6 metabolism: 14, 8
- Riboflavin metabolism: 14, 13
- Glycolysis/Gluconeogenesis: 14, 19
- Sulfur metabolism: 14, 15
- Glycerophospholipid metabolism: 13, 22
- TCA cycle I (prokaryotic): 13, 30
- Valine, leucine and isoleucine biosynthesis: 13, 17
- Benzoate degradation: 12, 16
- Cell Envelope Biosynthesis: 11, 11
- Peptidoglycan biosynthesis: 11, 13
- dipeptide metabolism: 11, 7
- Ubiquinone and other terpenoid-quinone biosynthesis: 10, 9
- Fructose and mannose metabolism: 10, 15
- Pyruvate metabolism: 10, 34
- Ascorbate and aldarate metabolism: 9, 15
- One carbon pool by folate: 9, 11
- Amino sugar and nucleotide sugar metabolism: 8, 11
- Fatty acid metabolism: 7, 11
- Inositol phosphate metabolism: 7, 7
- Oxidative phosphorylation: 7, 31
- Propanoate metabolism: 7, 8
- Nitrogen metabolism: 6, 11
- exopolysaccharide: 5, 5
- Streptomycin biosynthesis: 5, 11
- Butanoate metabolism: 4, 8
- Methane metabolism: 4, 11
- exogenous metabolism: 4, 4
- Aminobenzoate degradation: 3, 3
- Arginine and Proline Metabolism: 3, 7
- beta-Alanine metabolism: 3, 6
- Biomass: 3, 0
- Glycerolipid metabolism: 3, 3
- Not assigned: 3, 4
- Novobiocin biosynthesis: 3, 10
- Oxidative Phosphorylation: 3, 12
- Phenylpropanoid biosynthesis: 3, 1
- Monobactam biosynthesis: 2, 2
- Opine metabolism: 2, 4
- Polyketide sugar unit biosynthesis: 2, 2
- Selenocompound metabolism: 2, 3
- Atrazine degradation: 1, 3
- Biosynthesis of siderophore group nonribosomal peptides: 1, 2
- Cofactor and Prosthetic Group Biosynthesis: 1, 1
- Chlorocyclohexane and chlorobenzene degradation: 1, 2
- Demand: 1, 0
- Pyruvate Metabolism: 1, 1
- Secondary bile acid biosynthesis: 1, 1
- superoxide metabolism: 1, 1
- tRNA Charging: 1, 1